Lactobacillus plantarum WCFS1 (zimmmermann-kogadeeva-group/GEMsembler): Fatty acid synthesis
Organism: Lactiplantibacillus plantarum WCFS1
117 reactions and 9 genes.

1. 2-methylpropionyl-ACPmalonyl-[acyl-carrier-protein] C-acyltransferase (decarboxylating) (3OAS2M3), EC 2.3.1.41
   2-methylpropionyl-ACP,isobutyryl-ACP + H+ + Malonyl-[acyl-carrier protein] -> 4-methyl-3-oxo-pentanoyl-ACP + acyl carrier protein + CO2  (cytoplasm)
   Genes: (220668.9.peg.1410 and 220668.9.peg.1414) or (220668.9.peg.1414 and 220668.9.peg.492)

2. 4-methyl-3-oxo-pentanoyl-ACPNADP+ oxidoreductase (3OAR4M5), EC 1.1.1.100
   4-methyl-3-oxo-pentanoyl-ACP + H+ + NADPH <-> 4-methyl-3-hydroxy-pentanoyl-ACP + NADP+  (cytoplasm)
   Genes: 220668.9.peg.1413 or 220668.9.peg.2314

3. 4-methyl-3-hydroxy-pentanoyl-ACP hydro-lyase (3HAD4M5), EC 4.2.1.59
   4-methyl-3-hydroxy-pentanoyl-ACP -> 4-methyl-trans-pent-2-enoyl-ACP + H2O  (cytoplasm)
   Genes: 220668.9.peg.1409 or 220668.9.peg.1416

4. 4-methyl-trans-pent-2-enoyl-ACPNAD+ oxidoreductase (A-specific) (EAR4M5x), EC 1.3.1.9
   4-methyl-trans-pent-2-enoyl-ACP + H+ + NADH -> 4-methyl-pentanoyl-ACP + NAD+  (cytoplasm)
   Genes: 220668.9.peg.1420

5. 4-methyl-pentanoyl-ACPmalonyl-[acyl-carrier-protein] C-acyltransferase (decarboxylating) (3OAS4M5), EC 2.3.1.41
   4-methyl-pentanoyl-ACP + H+ + Malonyl-[acyl-carrier protein] -> 6-methyl-3-oxo-heptanoyl-ACP + acyl carrier protein + CO2  (cytoplasm)
   Genes: (220668.9.peg.1410 and 220668.9.peg.1414) or (220668.9.peg.1414 and 220668.9.peg.492)

6. 6-methyl-3-oxo-heptanoyl-ACPNADP+ oxidoreductase (3OAR6M7), EC 1.1.1.100
   6-methyl-3-oxo-heptanoyl-ACP + H+ + NADPH <-> 6-methyl-3-hydroxy-heptanoyl-ACP + NADP+  (cytoplasm)
   Genes: 220668.9.peg.1413 or 220668.9.peg.2314

7. 6-methyl-3-hydroxy-heptanoyl-ACP hydro-lyase (3HAD6M7), EC 4.2.1.59
   6-methyl-3-hydroxy-heptanoyl-ACP -> 6-methyl-trans-hept-2-enoyl-ACP + H2O  (cytoplasm)
   Genes: 220668.9.peg.1409 or 220668.9.peg.1416

8. 6-methyl-trans-hept-2-enoyl-ACPNAD+ oxidoreductase (A-specific) (EAR6M7x), EC 1.3.1.9
   6-methyl-trans-hept-2-enoyl-ACP + H+ + NADH -> 6-methyl-heptanoyl-ACP + NAD+  (cytoplasm)
   Genes: 220668.9.peg.1420

9. 6-methyl-heptanoyl-ACPmalonyl-[acyl-carrier-protein] C-acyltransferase (decarboxylating) (3OAS6M7), EC 2.3.1.41
   6-methyl-heptanoyl-ACP + H+ + Malonyl-[acyl-carrier protein] -> 8-methyl-3-oxo-nonanoyl-ACP + acyl carrier protein + CO2  (cytoplasm)
   Genes: (220668.9.peg.1410 and 220668.9.peg.1414) or (220668.9.peg.1414 and 220668.9.peg.492)

10. 8-methyl-3-oxo-nonanoyl-ACPNADP+ oxidoreductase (3OAR8M9), EC 1.1.1.100
   8-methyl-3-oxo-nonanoyl-ACP + H+ + NADPH <-> 8-methyl-3-hydroxy-nonanoyl-ACP + NADP+  (cytoplasm)
   Genes: 220668.9.peg.1413 or 220668.9.peg.2314

11. 8-methyl-3-hydroxy-nonanoyl-ACP hydro-lyase (3HAD8M9), EC 4.2.1.59
   8-methyl-3-hydroxy-nonanoyl-ACP -> 8-methyl-trans-non-2-enoyl-ACP + H2O  (cytoplasm)
   Genes: 220668.9.peg.1409 or 220668.9.peg.1416

12. 8-methyl-trans-non-2-enoyl-ACPNAD+ oxidoreductase (A-specific) (EAR8M9x), EC 1.3.1.9
   8-methyl-trans-non-2-enoyl-ACP + H+ + NADH -> 8-methyl-nonanoyl-ACP + NAD+  (cytoplasm)
   Genes: 220668.9.peg.1420

13. 8-methyl-nonanoyl-ACPmalonyl-[acyl-carrier-protein] C-acyltransferase (decarboxylating) (3OAS8M9), EC 2.3.1.41
   8-methyl-nonanoyl-ACP + H+ + Malonyl-[acyl-carrier protein] -> 10-methyl-3-oxo-undecanoyl-ACP + acyl carrier protein + CO2  (cytoplasm)
   Genes: (220668.9.peg.1410 and 220668.9.peg.1414) or (220668.9.peg.1414 and 220668.9.peg.492)

14. 10-methyl-3-oxo-undecanoyl-ACPNADP+ oxidoreductase (3OAR10M11), EC 1.1.1.100
   10-methyl-3-oxo-undecanoyl-ACP + H+ + NADPH <-> 10-methyl-3-hydroxy-undecanoyl-ACP + NADP+  (cytoplasm)
   Genes: 220668.9.peg.1413 or 220668.9.peg.2314

15. 10-methyl-3-hydroxy-undecanoyl-ACP hydro-lyase (3HAD10M11), EC 4.2.1.59
   10-methyl-3-hydroxy-undecanoyl-ACP -> 10-methyl-trans-undec-2-enoyl-ACP + H2O  (cytoplasm)
   Genes: 220668.9.peg.1409 or 220668.9.peg.1416

16. 10-methyl-trans-undec-2-enoyl-ACPNAD+ oxidoreductase (A-specific) (EAR10M11x), EC 1.3.1.9
   10-methyl-trans-undec-2-enoyl-ACP + H+ + NADH -> 10-methyl-undecanoyl-ACP + NAD+  (cytoplasm)
   Genes: 220668.9.peg.1420

17. 10-methyl-undecanoyl-ACPmalonyl-[acyl-carrier-protein] C-acyltransferase (decarboxylating) (3OAS10M11), EC 2.3.1.41
   10-methyl-undecanoyl-ACP + H+ + Malonyl-[acyl-carrier protein] -> 12-methyl-3-oxo-tridecanoyl-ACP + acyl carrier protein + CO2  (cytoplasm)
   Genes: (220668.9.peg.1410 and 220668.9.peg.1414) or (220668.9.peg.1414 and 220668.9.peg.492)

18. 12-methyl-3-oxo-tridecanoyl-ACPNADP+ oxidoreductase (3OAR12M13), EC 1.1.1.100
   12-methyl-3-oxo-tridecanoyl-ACP + H+ + NADPH <-> 12-methyl-3-hydroxy-tridecanoyl-ACP + NADP+  (cytoplasm)
   Genes: 220668.9.peg.1413 or 220668.9.peg.2314

19. 12-methyl-3-hydroxy-tridecanoyl-ACP hydro-lyase (3HAD12M13), EC 4.2.1.59
   12-methyl-3-hydroxy-tridecanoyl-ACP -> 12-methyl-trans-tridec-2-enoyl-ACP + H2O  (cytoplasm)
   Genes: 220668.9.peg.1409 or 220668.9.peg.1416

20. 12-methyl-trans-tridec-2-enoyl-ACPNAD+ oxidoreductase (A-specific) (EAR12M13x), EC 1.3.1.9
   12-methyl-trans-tridec-2-enoyl-ACP + H+ + NADH -> 12-methyl-tridecanoyl-ACP + NAD+  (cytoplasm)
   Genes: 220668.9.peg.1420

21. 12-methyl-tridecanoyl-ACPmalonyl-[acyl-carrier-protein] C-acyltransferase (decarboxylating) (3OAS12M13), EC 2.3.1.41
   12-methyl-tridecanoyl-ACP + H+ + Malonyl-[acyl-carrier protein] -> 14-methyl-3-oxo-pentadecanoyl-ACP + acyl carrier protein + CO2  (cytoplasm)
   Genes: (220668.9.peg.1410 and 220668.9.peg.1414) or (220668.9.peg.1414 and 220668.9.peg.492)

22. 14-methyl-3-oxo-pentadecanoyl-ACPNADP+ oxidoreductase (3OAR14M15), EC 1.1.1.100
   14-methyl-3-oxo-pentadecanoyl-ACP + H+ + NADPH <-> 14-methyl-3-hydroxy-pentadecanoyl-ACP + NADP+  (cytoplasm)
   Genes: 220668.9.peg.1413 or 220668.9.peg.2314

23. 14-methyl-3-hydroxy-pentadecanoyl-ACP hydro-lyase (3HAD14M15), EC 4.2.1.59
   14-methyl-3-hydroxy-pentadecanoyl-ACP -> 14-methyl-trans-pentadec-2-enoyl-ACP + H2O  (cytoplasm)
   Genes: 220668.9.peg.1409 or 220668.9.peg.1416

24. 14-methyl-trans-pentadec-2-enoyl-ACPNAD+ oxidoreductase (A-specific) (EAR14M15x), EC 1.3.1.9
   14-methyl-trans-pentadec-2-enoyl-ACP + H+ + NADH -> 14-methyl-pentadecanoyl-ACP + NAD+  (cytoplasm)
   Genes: 220668.9.peg.1420

25. acyl-[acyl-carrier-protein] synthetase  (n-C12:0) (AACPS7), EC 6.2.1.20
   acyl carrier protein + ATP + laurate -> AMP + Dodecanoyl-ACP (n-C12:0ACP) + Diphosphate  (cytoplasm)

26. 3-oxoacyl-[acyl-carrier-protein] synthase (n-C14:0) (3OAS140), EC 2.3.1.41
   Dodecanoyl-ACP (n-C12:0ACP) + H+ + Malonyl-[acyl-carrier protein] -> 3-Oxotetradecanoyl-[acyl-carrier protein] + acyl carrier protein + CO2  (cytoplasm)
   Genes: (220668.9.peg.1410 and 220668.9.peg.1414) or (220668.9.peg.1414 and 220668.9.peg.492)

27. 3-oxoacyl-[acyl-carrier-protein] reductase (n-C14:0) (3OAR140), EC 1.1.1.100
   3-Oxotetradecanoyl-[acyl-carrier protein] + H+ + NADPH <-> (R)-3-Hydroxytetradecanoyl-[acyl-carrier protein] + NADP+  (cytoplasm)
   Genes: 220668.9.peg.1413 or 220668.9.peg.2314

28. 3-hydroxyacyl-[acyl-carrier-protein] dehydratase (n-C14:0) (3HAD140), EC 4.2.1.59
   (R)-3-Hydroxytetradecanoyl-[acyl-carrier protein] -> H2O + trans-Tetradec-2-enoyl-[acyl-carrier protein]  (cytoplasm)
   Genes: 220668.9.peg.1409 or 220668.9.peg.1416

29. enoyl-[acyl-carrier-protein] reductase (NADH) (n-C14:0) (EAR140x), EC 1.3.1.9
   H+ + NADH + trans-Tetradec-2-enoyl-[acyl-carrier protein] -> Myristoyl-ACP (n-C14:0ACP) + NAD+  (cytoplasm)
   Genes: 220668.9.peg.1420

30. 3-oxoacyl-[acyl-carrier-protein] synthase (n-C16:0) (3OAS160), EC 2.3.1.41
   H+ + Malonyl-[acyl-carrier protein] + Myristoyl-ACP (n-C14:0ACP) -> 3-Oxohexadecanoyl-[acyl-carrier protein] + acyl carrier protein + CO2  (cytoplasm)
   Genes: (220668.9.peg.1410 and 220668.9.peg.1414) or (220668.9.peg.1414 and 220668.9.peg.492)

31. 3-oxoacyl-[acyl-carrier-protein] reductase (n-C16:0) (3OAR160), EC 1.1.1.100
   3-Oxohexadecanoyl-[acyl-carrier protein] + H+ + NADPH <-> R-3-hydroxypalmitoyl-[acyl-carrier protein] + NADP+  (cytoplasm)
   Genes: 220668.9.peg.1413 or 220668.9.peg.2314

32. 3-hydroxyacyl-[acyl-carrier-protein] dehydratase (n-C16:0) (3HAD160), EC 4.2.1.59
   R-3-hydroxypalmitoyl-[acyl-carrier protein] -> H2O + trans-Hexadec-2-enoyl-[acyl-carrier protein]  (cytoplasm)
   Genes: 220668.9.peg.1409 or 220668.9.peg.1416

33. enoyl-[acyl-carrier-protein] reductase (NADH) (n-C16:0) (EAR160x), EC 1.3.1.9
   H+ + NADH + trans-Hexadec-2-enoyl-[acyl-carrier protein] -> NAD+ + Palmitoyl-ACP (n-C16:0ACP)  (cytoplasm)
   Genes: 220668.9.peg.1420

34. 3-oxoacyl-[acyl-carrier-protein] synthase (n-C18:0) (3OAS180), EC 2.3.1.41
   H+ + Malonyl-[acyl-carrier protein] + Palmitoyl-ACP (n-C16:0ACP) -> 3-Oxooctadecanoyl-[acyl-carrier protein] + acyl carrier protein + CO2  (cytoplasm)
   Genes: (220668.9.peg.1410 and 220668.9.peg.1414) or (220668.9.peg.1414 and 220668.9.peg.492)

35. 3-oxoacyl-[acyl-carrier-protein] reductase (n-C18:0) (3OAR180), EC 1.1.1.100
   3-Oxooctadecanoyl-[acyl-carrier protein] + H+ + NADPH <-> (R)-3-Hydroxyoctadecanoyl-[acyl-carrier protein] + NADP+  (cytoplasm)
   Genes: 220668.9.peg.1413 or 220668.9.peg.2314

36. 3-hydroxyacyl-[acyl-carrier-protein] dehydratase (n-C18:0) (3HAD180), EC 4.2.1.59
   (R)-3-Hydroxyoctadecanoyl-[acyl-carrier protein] -> H2O + trans-octadec-2-enoyl-[acyl-carrier protein]  (cytoplasm)
   Genes: 220668.9.peg.1409 or 220668.9.peg.1416

37. enoyl-[acyl-carrier-protein] reductase (NADH) (n-C18:0) (EAR180x), EC 1.3.1.9
   H+ + NADH + trans-octadec-2-enoyl-[acyl-carrier protein] -> NAD+ + Octadecanoyl-ACP (n-C18:0ACP)  (cytoplasm)
   Genes: 220668.9.peg.1420

38. 3-hydroxy-palmetoyl-ACP synthesis (KAS_HP), EC 2.3.1.41
   2 H+ + Malonyl-[acyl-carrier protein] + Myristoyl-ACP (n-C14:0ACP) + NADPH -> R-3-hydroxypalmitoyl-[acyl-carrier protein] + acyl carrier protein + CO2 + NADP+  (cytoplasm)

39. 3-methylbutanoyl-ACPmalonyl-[acyl-carrier-protein] C-acyltransferase (decarboxylating) (3OAS3M4), EC 2.3.1.41
   3-methylbutanoyl-ACP,isovaleryl-ACP + H+ + Malonyl-[acyl-carrier protein] -> 5-methyl-3-oxo-hexanoyl-ACP + acyl carrier protein + CO2  (cytoplasm)
   Genes: (220668.9.peg.1410 and 220668.9.peg.1414) or (220668.9.peg.1414 and 220668.9.peg.492)

40. 5-methyl-3-oxo-hexanoyl-ACPNADP+ oxidoreductase (3OAR5M6), EC 1.1.1.100
   5-methyl-3-oxo-hexanoyl-ACP + H+ + NADPH <-> 5-methyl-3-hydroxy-hexanoyl-ACP + NADP+  (cytoplasm)
   Genes: 220668.9.peg.1413 or 220668.9.peg.2314

41. 5-methyl-3-hydroxy-hexanoyl-ACP hydro-lyase (3HAD5M6), EC 4.2.1.59
   5-methyl-3-hydroxy-hexanoyl-ACP -> 5-methyl-trans-hex-2-enoyl-ACP + H2O  (cytoplasm)
   Genes: 220668.9.peg.1409 or 220668.9.peg.1416

42. 5-methyl-trans-hex-2-enoyl-ACPNAD+ oxidoreductase (A-specific) (EAR5M6x), EC 1.3.1.9
   5-methyl-trans-hex-2-enoyl-ACP + H+ + NADH -> 5-methyl-hexanoyl-ACP + NAD+  (cytoplasm)
   Genes: 220668.9.peg.1420

43. 5-methyl-hexanoyl-ACPmalonyl-[acyl-carrier-protein] C-acyltransferase (decarboxylating) (3OAS5M6), EC 2.3.1.41
   5-methyl-hexanoyl-ACP + H+ + Malonyl-[acyl-carrier protein] -> 7-methyl-3-oxo-octanoyl-ACP + acyl carrier protein + CO2  (cytoplasm)
   Genes: (220668.9.peg.1410 and 220668.9.peg.1414) or (220668.9.peg.1414 and 220668.9.peg.492)

44. 7-methyl-3-oxo-octanoyl-ACPNADP+ oxidoreductase (3OAR7M8), EC 1.1.1.100
   7-methyl-3-oxo-octanoyl-ACP + H+ + NADPH <-> 7-methyl-3-hydroxy-octanoyl-ACP + NADP+  (cytoplasm)
   Genes: 220668.9.peg.1413 or 220668.9.peg.2314

45. 7-methyl-3-hydroxy-octanoyl-ACP hydro-lyase (3HAD7M8), EC 4.2.1.59
   7-methyl-3-hydroxy-octanoyl-ACP -> 7-methyl-trans-oct-2-enoyl-ACP + H2O  (cytoplasm)
   Genes: 220668.9.peg.1409 or 220668.9.peg.1416

46. 7-methyl-trans-oct-2-enoyl-ACPNAD+ oxidoreductase (A-specific) (EAR7M8x), EC 1.3.1.9
   7-methyl-trans-oct-2-enoyl-ACP + H+ + NADH -> 7-methyl-octanoyl-ACP + NAD+  (cytoplasm)
   Genes: 220668.9.peg.1420

47. 7-methyl-octanoyl-ACPmalonyl-[acyl-carrier-protein] C-acyltransferase (decarboxylating) (3OAS7M8), EC 2.3.1.41
   7-methyl-octanoyl-ACP + H+ + Malonyl-[acyl-carrier protein] -> 9-methyl-3-oxo-decanoyl-ACP + acyl carrier protein + CO2  (cytoplasm)
   Genes: (220668.9.peg.1410 and 220668.9.peg.1414) or (220668.9.peg.1414 and 220668.9.peg.492)

48. 9-methyl-3-oxo-decanoyl-ACPNADP+ oxidoreductase (3OAR9M10), EC 1.1.1.100
   9-methyl-3-oxo-decanoyl-ACP + H+ + NADPH <-> 9-methyl-3-hydroxy-decanoyl-ACP + NADP+  (cytoplasm)
   Genes: 220668.9.peg.1413 or 220668.9.peg.2314

49. 9-methyl-3-hydroxy-decanoyl-ACP hydro-lyase (3HAD9M10), EC 4.2.1.59
   9-methyl-3-hydroxy-decanoyl-ACP -> 9-methyl-trans-dec-2-enoyl-ACP + H2O  (cytoplasm)
   Genes: 220668.9.peg.1409 or 220668.9.peg.1416

50. 9-methyl-trans-dec-2-enoyl-ACPNAD+ oxidoreductase (A-specific) (EAR9M10x), EC 1.3.1.9
   9-methyl-trans-dec-2-enoyl-ACP + H+ + NADH -> 9-methyl-decanoyl-ACP + NAD+  (cytoplasm)
   Genes: 220668.9.peg.1420

51. 9-methyl-decanoyl-ACPmalonyl-[acyl-carrier-protein] C-acyltransferase (decarboxylating) (3OAS9M10), EC 2.3.1.41
   9-methyl-decanoyl-ACP + H+ + Malonyl-[acyl-carrier protein] -> 11-methyl-3-oxo-dodecanoyl-ACP + acyl carrier protein + CO2  (cytoplasm)
   Genes: (220668.9.peg.1410 and 220668.9.peg.1414) or (220668.9.peg.1414 and 220668.9.peg.492)

52. 11-methyl-3-oxo-dodecanoyl-ACPNADP+ oxidoreductase (3OAR11M12), EC 1.1.1.100
   11-methyl-3-oxo-dodecanoyl-ACP + H+ + NADPH <-> 11-methyl-3-hydroxy-dodecanoyl-ACP + NADP+  (cytoplasm)
   Genes: 220668.9.peg.1413 or 220668.9.peg.2314

53. 11-methyl-3-hydroxy-dodecanoyl-ACP hydro-lyase (3HAD11M12), EC 4.2.1.59
   11-methyl-3-hydroxy-dodecanoyl-ACP -> 11-methyl-trans-dodec-2-enoyl-ACP + H2O  (cytoplasm)
   Genes: 220668.9.peg.1409 or 220668.9.peg.1416

54. 11-methyl-trans-dodec-2-enoyl-ACPNAD+ oxidoreductase (A-specific) (EAR11M12x), EC 1.3.1.9
   11-methyl-trans-dodec-2-enoyl-ACP + H+ + NADH -> 11-methyl-dodecanoyl-ACP + NAD+  (cytoplasm)
   Genes: 220668.9.peg.1420

55. 11-methyl-dodecanoyl-ACPmalonyl-[acyl-carrier-protein] C-acyltransferase (decarboxylating) (3OAS11M12), EC 2.3.1.41
   11-methyl-dodecanoyl-ACP + H+ + Malonyl-[acyl-carrier protein] -> 13-methyl-3-oxo-tetra-decanoyl-ACP + acyl carrier protein + CO2  (cytoplasm)
   Genes: (220668.9.peg.1410 and 220668.9.peg.1414) or (220668.9.peg.1414 and 220668.9.peg.492)

56. 13-methyl-3-oxo-tetra-decanoyl-ACPNADP+ oxidoreductase (3OAR13M14), EC 1.1.1.100
   13-methyl-3-oxo-tetra-decanoyl-ACP + H+ + NADPH <-> 13-methyl-3-hydroxy-tetra-decanoyl-ACP + NADP+  (cytoplasm)
   Genes: 220668.9.peg.1413 or 220668.9.peg.2314

57. 13-methyl-3-hydroxy-tetra-decanoyl-ACP hydro-lyase (3HAD13M14), EC 4.2.1.59
   13-methyl-3-hydroxy-tetra-decanoyl-ACP -> 13-methyl-trans-tetra-dec-2-enoyl-ACP + H2O  (cytoplasm)
   Genes: 220668.9.peg.1409 or 220668.9.peg.1416

58. 13-methyl-trans-tetra-dec-2-enoyl-ACPNAD+ oxidoreductase (A-specific) (EAR13M14x), EC 1.3.1.9
   13-methyl-trans-tetra-dec-2-enoyl-ACP + H+ + NADH -> 13-methyl-tetra-decanoyl-ACP + NAD+  (cytoplasm)
   Genes: 220668.9.peg.1420

59. 13-methyl-tetra-decanoyl-ACPmalonyl-[acyl-carrier-protein] C-acyltransferase (decarboxylating) (3OAS13M14), EC 2.3.1.41
   13-methyl-tetra-decanoyl-ACP + H+ + Malonyl-[acyl-carrier protein] -> 15-methyl-3-oxo-hexa-decanoyl-ACP + acyl carrier protein + CO2  (cytoplasm)
   Genes: (220668.9.peg.1410 and 220668.9.peg.1414) or (220668.9.peg.1414 and 220668.9.peg.492)

60. 15-methyl-3-oxo-hexa-decanoyl-ACPNADP+ oxidoreductase (3OAR15M16), EC 1.1.1.100
   15-methyl-3-oxo-hexa-decanoyl-ACP + H+ + NADPH <-> 15-methyl-3-hydroxy-hexa-decanoyl-ACP + NADP+  (cytoplasm)
   Genes: 220668.9.peg.1413 or 220668.9.peg.2314

61. 15-methyl-3-hydroxy-hexa-decanoyl-ACP hydro-lyase (3HAD15M16), EC 4.2.1.59
   15-methyl-3-hydroxy-hexa-decanoyl-ACP -> 15-methyl-trans-hexa-dec-2-enoyl-ACP + H2O  (cytoplasm)
   Genes: 220668.9.peg.1409 or 220668.9.peg.1416

62. 15-methyl-trans-hexa-dec-2-enoyl-ACPNAD+ oxidoreductase (A-specific) (EAR15M16x), EC 1.3.1.9
   15-methyl-trans-hexa-dec-2-enoyl-ACP + H+ + NADH -> 15-methyl-hexa-decanoyl-ACP + NAD+  (cytoplasm)
   Genes: 220668.9.peg.1420

63. 4-methyl-3-oxo-hexanoyl-ACPmalonyl-[acyl-carrier-protein] C-acyltransferase (decarboxylating) (3OAS4M3O6), EC 2.3.1.41
   2-methylbutanoyl-ACP,2-methylbutyryl-ACP + H+ + Malonyl-[acyl-carrier protein] -> 4-methyl-3-oxo-hexanoyl-ACP + acyl carrier protein + CO2  (cytoplasm)
   Genes: (220668.9.peg.1410 and 220668.9.peg.1414) or (220668.9.peg.1414 and 220668.9.peg.492)

64. 4-methyl-3-oxo-hexanoyl-ACPNADP+ oxidoreductase (3OAR4M6), EC 1.1.1.100
   4-methyl-3-oxo-hexanoyl-ACP + H+ + NADPH <-> 4-methyl-3-hydroxy-hexanoyl-ACP + NADP+  (cytoplasm)
   Genes: 220668.9.peg.1413 or 220668.9.peg.2314

65. 4-methyl-3-hydroxy-hexanoyl-ACP hydro-lyase (3HAD4M6), EC 4.2.1.59
   4-methyl-3-hydroxy-hexanoyl-ACP -> 4-methyl-trans-hex-2-enoyl-ACP + H2O  (cytoplasm)
   Genes: 220668.9.peg.1409 or 220668.9.peg.1416

66. 4-methyl-trans-hex-2-enoyl-ACPNAD+ oxidoreductase (A-specific) (EAR4M6x), EC 1.3.1.9
   4-methyl-trans-hex-2-enoyl-ACP + H+ + NADH -> 4-methyl-hexanoyl-ACP + NAD+  (cytoplasm)
   Genes: 220668.9.peg.1420

67. 4-methyl-hexanoyl-ACPmalonyl-[acyl-carrier-protein] C-acyltransferase (decarboxylating) (3OAS4M6), EC 2.3.1.41
   4-methyl-hexanoyl-ACP + H+ + Malonyl-[acyl-carrier protein] -> 6-methyl-3-oxo-octanoyl-ACP + acyl carrier protein + CO2  (cytoplasm)
   Genes: (220668.9.peg.1410 and 220668.9.peg.1414) or (220668.9.peg.1414 and 220668.9.peg.492)

68. 6-methyl-3-oxo-octanoyl-ACPNADP+ oxidoreductase (3OAR6M8), EC 1.1.1.100
   6-methyl-3-oxo-octanoyl-ACP + H+ + NADPH <-> 6-methyl-3-hydroxy-octanoyl-ACP + NADP+  (cytoplasm)
   Genes: 220668.9.peg.1413 or 220668.9.peg.2314

69. 6-methyl-3-hydroxy-octanoyl-ACP hydro-lyase (3HAD6M8), EC 4.2.1.59
   6-methyl-3-hydroxy-octanoyl-ACP -> 6-methyl-trans-oct-2-enoyl-ACP + H2O  (cytoplasm)
   Genes: 220668.9.peg.1409 or 220668.9.peg.1416

70. 6-methyl-trans-oct-2-enoyl-ACPNAD+ oxidoreductase (A-specific) (EAR6M8x), EC 1.3.1.9
   6-methyl-trans-oct-2-enoyl-ACP + H+ + NADH -> 6-methyl-octanoyl-ACP + NAD+  (cytoplasm)
   Genes: 220668.9.peg.1420

71. 6-methyl-octanoyl-ACPmalonyl-[acyl-carrier-protein] C-acyltransferase (decarboxylating) (3OAS6M8), EC 2.3.1.41
   6-methyl-octanoyl-ACP + H+ + Malonyl-[acyl-carrier protein] -> 8-methyl-3-oxo-decanoyl-ACP + acyl carrier protein + CO2  (cytoplasm)
   Genes: (220668.9.peg.1410 and 220668.9.peg.1414) or (220668.9.peg.1414 and 220668.9.peg.492)

72. 8-methyl-3-oxo-decanoyl-ACPNADP+ oxidoreductase (3OAR8M10), EC 1.1.1.100
   8-methyl-3-oxo-decanoyl-ACP + H+ + NADPH <-> 8-methyl-3-hydroxy-decanoyl-ACP + NADP+  (cytoplasm)
   Genes: 220668.9.peg.1413 or 220668.9.peg.2314

73. 8-methyl-3-hydroxy-decanoyl-ACP hydro-lyase (3HAD8M10), EC 4.2.1.59
   8-methyl-3-hydroxy-decanoyl-ACP -> 8-methyl-trans-dec-2-enoyl-ACP + H2O  (cytoplasm)
   Genes: 220668.9.peg.1409 or 220668.9.peg.1416

74. 8-methyl-trans-dec-2-enoyl-ACPNAD+ oxidoreductase (A-specific) (EAR8M10x), EC 1.3.1.9
   8-methyl-trans-dec-2-enoyl-ACP + H+ + NADH -> 8-methyl-decanoyl-ACP + NAD+  (cytoplasm)
   Genes: 220668.9.peg.1420

75. 8-methyl-decanoyl-ACPmalonyl-[acyl-carrier-protein] C-acyltransferase (decarboxylating) (3OAS8M10), EC 2.3.1.41
   8-methyl-decanoyl-ACP + H+ + Malonyl-[acyl-carrier protein] -> 10-methyl-3-oxo-dodecanoyl-ACP + acyl carrier protein + CO2  (cytoplasm)
   Genes: (220668.9.peg.1410 and 220668.9.peg.1414) or (220668.9.peg.1414 and 220668.9.peg.492)

76. 10-methyl-3-oxo-dodecanoyl-ACPNADP+ oxidoreductase (3OAR10M12), EC 1.1.1.100
   10-methyl-3-oxo-dodecanoyl-ACP + H+ + NADPH <-> 10-methyl-3-hydroxy-dodecanoyl-ACP + NADP+  (cytoplasm)
   Genes: 220668.9.peg.1413 or 220668.9.peg.2314

77. 10-methyl-3-hydroxy-dodecanoyl-ACP hydro-lyase (3HAD10M12), EC 4.2.1.59
   10-methyl-3-hydroxy-dodecanoyl-ACP -> 10-methyl-trans-dodec-2-enoyl-ACP + H2O  (cytoplasm)
   Genes: 220668.9.peg.1409 or 220668.9.peg.1416

78. 10-methyl-trans-dodec-2-enoyl-ACPNAD+ oxidoreductase (A-specific) (EAR10M12x), EC 1.3.1.9
   10-methyl-trans-dodec-2-enoyl-ACP + H+ + NADH -> 10-methyl-dodecanoyl-ACP + NAD+  (cytoplasm)
   Genes: 220668.9.peg.1420

79. 10-methyl-dodecanoyl-ACPmalonyl-[acyl-carrier-protein] C-acyltransferase (decarboxylating) (3OAS10M12), EC 2.3.1.41
   10-methyl-dodecanoyl-ACP + H+ + Malonyl-[acyl-carrier protein] -> 12-methyl-3-oxo-tetra-decanoyl-ACP + acyl carrier protein + CO2  (cytoplasm)
   Genes: (220668.9.peg.1410 and 220668.9.peg.1414) or (220668.9.peg.1414 and 220668.9.peg.492)

80. 12-methyl-3-oxo-tetra-decanoyl-ACPNADP+ oxidoreductase (3OAR12M14), EC 1.1.1.100
   12-methyl-3-oxo-tetra-decanoyl-ACP + H+ + NADPH <-> 12-methyl-3-hydroxy-tetra-decanoyl-ACP + NADP+  (cytoplasm)
   Genes: 220668.9.peg.1413 or 220668.9.peg.2314

81. 12-methyl-3-hydroxy-tetra-decanoyl-ACP hydro-lyase (3HAD12M14), EC 4.2.1.59
   12-methyl-3-hydroxy-tetra-decanoyl-ACP -> 12-methyl-trans-tetra-dec-2-enoyl-ACP + H2O  (cytoplasm)
   Genes: 220668.9.peg.1409 or 220668.9.peg.1416

82. 12-methyl-trans-tetra-dec-2-enoyl-ACPNAD+ oxidoreductase (A-specific) (EAR12M14x), EC 1.3.1.9
   12-methyl-trans-tetra-dec-2-enoyl-ACP + H+ + NADH -> 12-methyl-tetra-decanoyl-ACP + NAD+  (cytoplasm)
   Genes: 220668.9.peg.1420

83. 12-methyl-tetra-decanoyl-ACPmalonyl-[acyl-carrier-protein] C-acyltransferase (decarboxylating) (3OAS12M14), EC 2.3.1.41
   12-methyl-tetra-decanoyl-ACP + H+ + Malonyl-[acyl-carrier protein] -> 14-methyl-3-oxo-hexa-decanoyl-ACP + acyl carrier protein + CO2  (cytoplasm)
   Genes: (220668.9.peg.1410 and 220668.9.peg.1414) or (220668.9.peg.1414 and 220668.9.peg.492)

84. 14-methyl-3-oxo-hexa-decanoyl-ACPNADP+ oxidoreductase (3OAR14M16), EC 1.1.1.100
   14-methyl-3-oxo-hexa-decanoyl-ACP + H+ + NADPH <-> 14-methyl-3-hydroxy-hexa-decanoyl-ACP + NADP+  (cytoplasm)
   Genes: 220668.9.peg.1413 or 220668.9.peg.2314

85. 14-methyl-3-hydroxy-hexa-decanoyl-ACP hydro-lyase (3HAD14M16), EC 4.2.1.59
   14-methyl-3-hydroxy-hexa-decanoyl-ACP -> 14-methyl-trans-hexa-dec-2-enoyl-ACP + H2O  (cytoplasm)
   Genes: 220668.9.peg.1409 or 220668.9.peg.1416

86. 14-methyl-trans-hexa-dec-2-enoyl-ACPNAD+ oxidoreductase (A-specific) (EAR14M16x), EC 1.3.1.9
   14-methyl-trans-hexa-dec-2-enoyl-ACP + H+ + NADH -> 14-methyl-hexa-decanoyl-ACP + NAD+  (cytoplasm)
   Genes: 220668.9.peg.1420

87. fatty-acid--CoA ligase (tetradecanoate) (FACOAL140)
   ATP + CoA + tetradecanoate (n-C14:0) <-> AMP + Diphosphate + Tetradecanoyl-CoA (n-C14:0CoA)  (cytoplasm)
   Genes: 220668.9.peg.481

88. fatty-acid--CoA ligase (hexadecanoate) (FACOAL160), EC 6.2.1.3
   ATP + CoA + Hexadecanoate (n-C16:0) <-> AMP + Palmitoyl-CoA (n-C16:0CoA) + Diphosphate  (cytoplasm)
   Genes: 220668.9.peg.481

89. Fatty-Acid- Coenzyme A Ligase (Hexadecenoate) (FACOAL161)
   ATP + CoA + Hexadecenoate (n-C16:1) <-> AMP + Hexadecenoyl-CoA (n-C16:1CoA) + Diphosphate  (cytoplasm)
   Genes: 220668.9.peg.481

90. fatty-acid--CoA ligase (octadecanoate) (FACOAL180), EC 6.2.1.3
   ATP + CoA + octadecanoate (n-C18:0) <-> AMP + Diphosphate + Stearoyl-CoA (n-C18:0CoA)  (cytoplasm)
   Genes: 220668.9.peg.481

91. fatty-acid--CoA ligase (octadecenoate) (FACOAL181)
   ATP + CoA + octadecenoate (n-C18:1) <-> AMP + Octadecenoyl-CoA (n-C18:1CoA) + Diphosphate  (cytoplasm)
   Genes: 220668.9.peg.481

92. fatty-acid--CoA ligase (ANTEISO15) (FACOALAI15), EC 6.2.1.3
   ATP + CoA + Fatty acid (Anteiso-C15:0) <-> fa4coa,Anteiso-C15:0 CoA Anteisopentadecanoyl-CoA + AMP + Diphosphate  (cytoplasm)
   Genes: 220668.9.peg.481

93. fatty-acid--CoA ligase (ANTEISO17) (FACOALAI17), EC 6.2.1.3
   ATP + CoA + Fatty acid (Anteiso-C17:0) <-> fa12coa,Anteiso-C17:0 CoA Anteisoheptadecanoyl-CoA + AMP + Diphosphate  (cytoplasm)
   Genes: 220668.9.peg.481

94. fatty-acid--CoA ligase (ISO14) (FACOALI14), EC 6.2.1.3
   ATP + CoA + Fatty acid (Iso-C14:0) <-> AMP + fa1coa,Iso-C14:0 CoA Isotetradecanoyl-CoA + Diphosphate  (cytoplasm)
   Genes: 220668.9.peg.481

95. fatty-acid--CoA ligase (ISO15) (FACOALI15), EC 6.2.1.3
   ATP + CoA + Fatty acid (Iso-C15:0) <-> AMP + fa3coa,Iso-C15:0 CoA Isopentadecanoyl-CoA + Diphosphate  (cytoplasm)
   Genes: 220668.9.peg.481

96. fatty-acid--CoA ligase (ISO16) (FACOALI16), EC 6.2.1.3
   ATP + CoA + Fatty acid (iso-C16:0) <-> AMP + fa6coa,Iso-C16:0 CoA Isohexadecanoyl-CoA + Diphosphate  (cytoplasm)
   Genes: 220668.9.peg.481

97. fatty-acid--CoA ligase (ISO17) (FACOALI17), EC 6.2.1.3
   ATP + CoA + Fatty acid (Iso-C17:0) <-> AMP + fa11coa, Iso-C17:0 CoA Isoheptadecanoyl-CoA + Diphosphate  (cytoplasm)
   Genes: 220668.9.peg.481

98. beta-ketoacyl-ACP synthase (KAS14), EC 2.3.1.41
   Acetyl-ACP + H+ + Malonyl-[acyl-carrier protein] -> acyl carrier protein + Acetoacetyl-ACP + CO2  (cytoplasm)
   Genes: (220668.9.peg.1410 and 220668.9.peg.1414) or (220668.9.peg.1414 and 220668.9.peg.492)

99. 3-oxoacyl-[acyl-carrier-protein] reductase (n-C4:0) (3OAR40), EC 1.1.1.100
   Acetoacetyl-ACP + H+ + NADPH <-> (3R)-3-Hydroxyacyl-[acyl-carrier protein] + NADP+  (cytoplasm)
   Genes: 220668.9.peg.1413 or 220668.9.peg.2314

100. 3-hydroxyacyl-[acyl-carrier-protein] dehydratase (n-C4:0) (3HAD40), EC 4.2.1.59
   (3R)-3-Hydroxyacyl-[acyl-carrier protein] -> But-2-enoyl-[acyl-carrier protein] + H2O  (cytoplasm)
   Genes: 220668.9.peg.1409 or 220668.9.peg.1416

101. enoyl-[acyl-carrier-protein] reductase (NADH) (n-C4:0) (EAR40x), EC 1.3.1.9
   But-2-enoyl-[acyl-carrier protein] + H+ + NADH -> Butyryl-ACP (n-C4:0ACP) + NAD+  (cytoplasm)
   Genes: 220668.9.peg.1420

102. 3-oxoacyl-[acyl-carrier-protein] synthase (n-C6:0) (3OAS60), EC 2.3.1.41
   Butyryl-ACP (n-C4:0ACP) + H+ + Malonyl-[acyl-carrier protein] -> 3-Oxohexanoyl-[acyl-carrier protein] + acyl carrier protein + CO2  (cytoplasm)
   Genes: (220668.9.peg.1410 and 220668.9.peg.1414) or (220668.9.peg.1414 and 220668.9.peg.492)

103. 3-oxoacyl-[acyl-carrier-protein] reductase (n-C6:0) (3OAR60), EC 1.1.1.100
   3-Oxohexanoyl-[acyl-carrier protein] + H+ + NADPH <-> (R)-3-Hydroxyhexanoyl-[acyl-carrier protein] + NADP+  (cytoplasm)
   Genes: 220668.9.peg.1413 or 220668.9.peg.2314

104. 3-hydroxyacyl-[acyl-carrier-protein] dehydratase (n-C6:0) (3HAD60), EC 4.2.1.59
   (R)-3-Hydroxyhexanoyl-[acyl-carrier protein] -> H2O + trans-Hex-2-enoyl-[acyl-carrier protein]  (cytoplasm)
   Genes: 220668.9.peg.1409 or 220668.9.peg.1416

105. enoyl-[acyl-carrier-protein] reductase (NADH) (n-C6:0) (EAR60x), EC 1.3.1.9
   H+ + NADH + trans-Hex-2-enoyl-[acyl-carrier protein] -> Hexanoyl-ACP (n-C6:0ACP) + NAD+  (cytoplasm)
   Genes: 220668.9.peg.1420

106. 3-oxoacyl-[acyl-carrier-protein] synthase (n-C8:0) (3OAS80), EC 2.3.1.41
   H+ + Hexanoyl-ACP (n-C6:0ACP) + Malonyl-[acyl-carrier protein] -> 3-Oxooctanoyl-[acyl-carrier protein] + acyl carrier protein + CO2  (cytoplasm)
   Genes: (220668.9.peg.1410 and 220668.9.peg.1414) or (220668.9.peg.1414 and 220668.9.peg.492)

107. 3-oxoacyl-[acyl-carrier-protein] reductase (n-C8:0) (3OAR80), EC 1.1.1.100
   3-Oxooctanoyl-[acyl-carrier protein] + H+ + NADPH <-> (R)-3-Hydroxyoctanoyl-[acyl-carrier protein] + NADP+  (cytoplasm)
   Genes: 220668.9.peg.1413 or 220668.9.peg.2314

108. 3-hydroxyacyl-[acyl-carrier-protein] dehydratase (n-C8:0) (3HAD80), EC 4.2.1.59
   (R)-3-Hydroxyoctanoyl-[acyl-carrier protein] -> H2O + trans-Oct-2-enoyl-[acyl-carrier protein]  (cytoplasm)
   Genes: 220668.9.peg.1409 or 220668.9.peg.1416

109. enoyl-[acyl-carrier-protein] reductase (NADH) (n-C8:0) (EAR80x), EC 1.3.1.9
   H+ + NADH + trans-Oct-2-enoyl-[acyl-carrier protein] -> NAD+ + Octanoyl-ACP (n-C8:0ACP)  (cytoplasm)
   Genes: 220668.9.peg.1420

110. 3-oxoacyl-[acyl-carrier-protein] synthase (n-C10:0) (3OAS100), EC 2.3.1.41
   H+ + Malonyl-[acyl-carrier protein] + Octanoyl-ACP (n-C8:0ACP) -> 3-Oxodecanoyl-[acyl-carrier protein] + acyl carrier protein + CO2  (cytoplasm)
   Genes: (220668.9.peg.1410 and 220668.9.peg.1414) or (220668.9.peg.1414 and 220668.9.peg.492)

111. 3-oxoacyl-[acyl-carrier-protein] reductase (n-C10:0) (3OAR100), EC 1.1.1.100
   3-Oxodecanoyl-[acyl-carrier protein] + H+ + NADPH <-> (R)-3-Hydroxydecanoyl-[acyl-carrier protein] + NADP+  (cytoplasm)
   Genes: 220668.9.peg.1413 or 220668.9.peg.2314

112. 3-hydroxyacyl-[acyl-carrier-protein] dehydratase (n-C10:0) (3HAD100), EC 4.2.1.59
   (R)-3-Hydroxydecanoyl-[acyl-carrier protein] -> H2O + trans-Dec-2-enoyl-[acyl-carrier protein]  (cytoplasm)
   Genes: 220668.9.peg.1409 or 220668.9.peg.1416

113. enoyl-[acyl-carrier-protein] reductase (NADH) (n-C10:0) (EAR100x), EC 1.3.1.9
   H+ + NADH + trans-Dec-2-enoyl-[acyl-carrier protein] -> Decanoyl-ACP (n-C10:0ACP) + NAD+  (cytoplasm)
   Genes: 220668.9.peg.1420

114. 3-oxoacyl-[acyl-carrier-protein] synthase (n-C12:0) (3OAS120), EC 2.3.1.41
   Decanoyl-ACP (n-C10:0ACP) + H+ + Malonyl-[acyl-carrier protein] -> 3-Oxododecanoyl-[acyl-carrier protein] + acyl carrier protein + CO2  (cytoplasm)
   Genes: (220668.9.peg.1410 and 220668.9.peg.1414) or (220668.9.peg.1414 and 220668.9.peg.492)

115. 3-oxoacyl-[acyl-carrier-protein] reductase (n-C12:0) (3OAR120), EC 1.1.1.100
   3-Oxododecanoyl-[acyl-carrier protein] + H+ + NADPH <-> (R)-3-Hydroxydodecanoyl-[acyl-carrier protein] + NADP+  (cytoplasm)
   Genes: 220668.9.peg.1413 or 220668.9.peg.2314

116. 3-hydroxyacyl-[acyl-carrier-protein] dehydratase (n-C12:0) (3HAD120), EC 4.2.1.59
   (R)-3-Hydroxydodecanoyl-[acyl-carrier protein] -> H2O + trans-Dodec-2-enoyl-[acyl-carrier protein]  (cytoplasm)
   Genes: 220668.9.peg.1409 or 220668.9.peg.1416

117. enoyl-[acyl-carrier-protein] reductase (NADH) (n-C12:0) (EAR120x), EC 1.3.1.9
   H+ + NADH + trans-Dodec-2-enoyl-[acyl-carrier protein] -> Dodecanoyl-ACP (n-C12:0ACP) + NAD+  (cytoplasm)
   Genes: 220668.9.peg.1420

Genes: 220668.9.peg.1409, 220668.9.peg.1416, 220668.9.peg.1413, 220668.9.peg.2314, 220668.9.peg.1410, 220668.9.peg.1414, 220668.9.peg.492, 220668.9.peg.1420, 220668.9.peg.481